One subsystem of SRR9274882.asm1 (Gibbons-Lab/2021_microbiome_course_data), a genome-scale metabolic model of an organism or community that the file does not name: 4 reactions and 1 gene.
The model file names no subsystems; reactions are grouped by the subsystem or pathway that their identifiers have in BiGG, VMH, KEGG or MetaCyc, so a group may be only a fragment of its pathway.

1. Hydroxymethylglutaryl CoA reductase, EC 1.1.1.34
   CoA + R Mevalonate + 2 NADP+ <=> 2 H+ + Hydroxymethylglutaryl CoA + 2 NADPH  (cytosol)

2. Mevalonate kinase  atp, EC 2.7.1.36
   ATP + R Mevalonate => R 5 Phosphomevalonate + ADP + H+  (cytosol)
   Genes: k141_47_4

3. Phosphomevalonate kinase, EC 2.7.4.2
   R 5 Phosphomevalonate + ATP => R 5 Diphosphomevalonate + ADP  (cytosol)

4. Diphosphomevalonate decarboxylase, EC 4.1.1.33
   R 5 Diphosphomevalonate + ATP => ADP + CO2 + Isopentenyl diphosphate + Phosphate  (cytosol)

Subsystem: Sterol Biosynthesis